Ubiquinone and other terpenoid-quinone biosynthesis in an organism or community that the file does not name
Subsystem of Leaf67 (apachecolab/GEM-Generation-Pipeline), a genome-scale metabolic model of an organism or community that the file does not name. It holds 10 reactions and 3 genes.

- 4-Hydroxybenzoate + All-trans-Octaprenyl diphosphate → 3-Octaprenyl-4-hydroxybenzoate + Diphosphate in the cytosol. Hydroxybenzoate octaprenyltransferase (EC 2.5.1.39), no gene assigned.
- 3-Octaprenyl-4-hydroxybenzoate + H+ → 2-Octaprenylphenol + CO_2 in the cytosol. Octaprenyl-hydroxybenzoate decarboxylase (EC 4.1.1.98), no gene assigned.
- 2-Octaprenylphenol + 0.5 O_2 → 2-Octaprenyl-6-hydroxyphenol in the cytosol. 2-Octaprenylphenol hydroxylase, encoded by WP_056001960.1.
- Chorismate ⇌ Isochorismate in the cytosol. Isochorismate synthase (EC 5.4.4.2), no gene assigned.
- Succinic semialdehyde + Isochorismate → Pyruvate + 2-Succinyl-6-hydroxy-2,4-cyclohexadiene-1-carboxylate in the cytosol. SHCHCS, no gene assigned.
- 2-Succinyl-6-hydroxy-2,4-cyclohexadiene-1-carboxylate → H_2O + O-Succinylbenzoate in the cytosol. O-succinylbenzoate-CoA synthase (EC 4.2.1.113), no gene assigned.
- ATP + Coenzyme A + O-Succinylbenzoate → AMP + Diphosphate + O-Succinylbenzoyl-CoA in the cytosol. O-succinylbenzoate-CoA ligase (EC 6.2.1.26), no gene assigned.
- O-Succinylbenzoyl-CoA → Coenzyme A + 1,4-Dihydroxy-2-naphthoate in the cytosol. Naphthoate synthase (EC 4.1.3.36), encoded by WP_055998298.1.
- 1,4-Dihydroxy-2-naphthoate + All-trans-Octaprenyl diphosphate → 2-Demethylmenaquinone 8 + CO_2 + H+ + Diphosphate in the cytosol. 1,4-dihydroxy-2-naphthoate octaprenyltransferase, no gene assigned.
- 2-Demethylmenaquinone 8 + S-Adenosyl-L-methionine → S-Adenosyl-L-homocysteine + H+ + Menaquinone 8 in the cytosol. S-adenosylmethione:2-demethylmenaquinone methyltransferase, encoded by WP_056001957.1.

Genes: WP_056001957.1, WP_055998298.1, WP_056001960.1